Cardiolipin Biosynthesis CL(a-13:0/a-25:0/a-21:0/i-22:0) (SMP0045022, PW045926)

Organism: Homo sapiens
Category: Disease

Description:
Cardiolipin (CL) is an important component of the inner mitochondrial membrane where it constitutes about 20% of the total lipid composition. It is essential for the optimal function of numerous enzymes that are involved in mitochondrial energy metabolism. (Wikipedia) Cardiolipin biosynthesis occurs mainly in the mitochondria, but there also exists an alternative synthesis route for CDP-diacylglycerol that takes place in the endoplasmic reticulum. This second route may supplement this pathway. All membrane-localized enzymes are coloured dark green in the image. First, dihydroxyacetone phosphate (or glycerone phosphate) from glycolysis is used by the cytosolic enzyme glycerol-3-phosphate dehydrogenase [NAD(+)] to synthesize sn-glycerol 3-phosphate. Second, the mitochondrial outer membrane enzyme glycerol-3-phosphate acyltransferase esterifies an acyl-group to the sn-1 position of sn-glycerol 3-phosphate to form 1-acyl-sn-glycerol 3-phosphate (lysophosphatidic acid or LPA). Third, the enzyme 1-acyl-sn-glycerol-3-phosphate acyltransferase converts LPA into phosphatidic acid (PA or 1,2-diacyl-sn-glycerol 3-phosphate) by esterifying an acyl-group to the sn-2 position of the glycerol backbone. PA is then transferred to the inner mitochondrial membrane to continue cardiolipin synthesis. Fourth, magnesium-dependent phosphatidate cytidylyltransferase catalyzes the conversion of PA into CDP-diacylglycerol. Fifth, CDP-diacylglycerol--glycerol-3-phosphate 3-phosphatidyltransferase synthesizes phosphatidylglycerophosphate (PGP). Sixth, phosphatidylglycerophosphatase and protein-tyrosine phosphatase dephosphorylates PGP to form phosphatidylglycerol (PG). Last, cardiolipin synthase catalyzes the synthesis of cardiolipin by transferring a phosphatidyl group from a second CDP-diacylglycerol to PG. It requires a divalent metal cation cofactor. Newly synthesized cardiolipins undergo remodeling, a process carried out by the enzyme tafazzin. A mutated tafazzin gene disrupts this post-synthetic remodeling and causes Barth syndrome (BTHS), an X-linked human disease (PMID: 16973164). BTHS patients seem to lack acyl specificity and consequently, many potential cardiolipin species can exist (PMID: 16226238).

Steps:
1. NADH + Dihydroxyacetone phosphate + Hydrogen Ion => NAD + Glycerol 3-phosphate; enzyme: Glycerol-3-phosphate dehydrogenase [NAD(+)], cytoplasmic (GPD1)
2. Anteisotridecanoyl-CoA + Glycerol 3-phosphate => Coenzyme A + LPA(a-13:0/0:0); enzyme: Glycerol-3-phosphate acyltransferase 1, mitochondrial (GPAM)
3. Anteisopentacosanoyl-CoA + LPA(a-13:0/0:0) => Coenzyme A + PA(a-13:0/a-25:0); enzyme: 1-acyl-sn-glycerol-3-phosphate acyltransferase epsilon (AGPAT5)
4. Cytidine triphosphate + PA(a-13:0/a-25:0) => CDP-DG(a-13:0/a-25:0) + Pyrophosphate; enzyme: Phosphatidate cytidylyltransferase 2 (CDS2); EC 2.7.7.41
5. CDP-DG(a-13:0/a-25:0) + Glycerol 3-phosphate => PGP(a-13:0/a-25:0) + Cytidine monophosphate; enzyme: CDP-diacylglycerol--glycerol-3-phosphate 3-phosphatidyltransferase, mitochondrial (PGS1); EC 2.7.8.5
6. PGP(a-13:0/a-25:0) + Water => PG(a-13:0/a-25:0) + Phosphate; enzyme: Phosphatidylglycerophosphatase and protein-tyrosine phosphatase 1 (PTPMT1)
7. CDP-DG(a-21:0/i-22:0) + PG(a-13:0/a-25:0) => Cytidine monophosphate + CL(a-13:0/a-25:0/a-21:0/i-22:0); enzyme: Cardiolipin synthase (CRLS1)

Linked pathways:
Glycolysis via Dihydroxyacetone phosphate

Proteins:
Phosphatidate cytidylyltransferase 2 (CDS2, O95674); Cardiolipin synthase (CRLS1, Q9UJA2); CDP-diacylglycerol--glycerol-3-phosphate 3-phosphatidyltransferase, mitochondrial (PGS1, Q32NB8); Glycerol-3-phosphate acyltransferase 1, mitochondrial (GPAM, Q9HCL2); Glycerol-3-phosphate dehydrogenase [NAD(+)], cytoplasmic (GPD1, P21695); Phosphatidylglycerophosphatase and protein-tyrosine phosphatase 1 (PTPMT1, Q8WUK0); 1-acyl-sn-glycerol-3-phosphate acyltransferase epsilon (AGPAT5, Q9NUQ2)

Metabolites:
Anteisopentacosanoyl-CoA; Anteisotridecanoyl-CoA; CDP-DG(a-13:0/a-25:0); CDP-DG(a-21:0/i-22:0); CL(a-13:0/a-25:0/a-21:0/i-22:0); Coenzyme A; Cytidine monophosphate; Cytidine triphosphate; Dihydroxyacetone phosphate; Glycerol 3-phosphate; Hydrogen Ion; LPA(a-13:0/0:0); NAD; NADH; PA(a-13:0/a-25:0); PG(a-13:0/a-25:0); PGP(a-13:0/a-25:0); Phosphate; Pyrophosphate; Water

References:
PMID 16678169, PMID 21173190, PMID 22409430, PMID 18238778, PMID 16460752, PMID 24549054, PMID 7772607, PMID 14702039, PMID 17974005